GCF_001421705 (apachecolab/GEM-Generation-Pipeline): Valine, leucine, and isoleucine metabolism
Organism: an organism or community that the file does not name
23 reactions and 31 genes.
The model file names no subsystems; reactions are grouped by the subsystem or pathway that their identifiers have in BiGG, VMH, KEGG or MetaCyc, so a group may be only a fragment of its pathway.

1. 3-hydroxyisobutyryl-CoA hydrolase, EC 3.1.2.4
   (S)-3-Hydroxyisobutyryl-CoA + H2O => 3-Hydroxy-2-methylpropanoate + CoA + H+  (cytosol)
   Genes: WP_055838559.1
   MetaNetX MNXR137943

2. 3-hydroxyisobutyrate dehydrogenase, EC 1.1.1.35
   3-Hydroxy-2-methylpropanoate + NAD+ => H+ + (S)-Methylmalonate semialdehyde + NADH  (cytosol)
   Genes: WP_055838336.1 or WP_055843055.1
   MetaNetX MNXR100633

3. L 3 aminoisobutyrate transaminase
   L-Alanine + (S)-Methylmalonate semialdehyde <=> L-3-Amino-isobutanoate + Pyruvate  (cytosol)
   Genes: WP_055839384.1

4. 2-aceto-2-hydroxybutanoate synthase, EC 2.2.1.6
   2-Oxobutanoate + H+ + Pyruvate => (S)-2-Aceto-2-hydroxybutanoate + CO2  (cytosol)
   Genes: WP_055833036.1 or WP_055841998.1 or WP_236698330.1 or (WP_055833033.1 and WP_055833036.1)
   Rhea 27654, 27655; KEGG R08648; MetaNetX MNXR95260

5. Ketol-acid reductoisomerase (2-Acetolactate), EC 1.1.1.86
   (S)-2-Aceto-2-hydroxybutanoate + H+ + NADPH <=> (R)-2,3-Dihydroxy-3-methylpentanoate + NADP+  (cytosol)
   Genes: WP_055833026.1
   Rhea 13493, 13494; MetaNetX MNXR100902

6. Dihydroxy-acid dehydratase (2,3-dihydroxy-3-methylpentanoate), EC 4.2.1.9
   (R)-2,3-Dihydroxy-3-methylpentanoate => (S)-3-Methyl-2-oxopentanoate + H2O  (cytosol)
   Genes: WP_055834232.1 or WP_055836897.1 or WP_055838122.1 or WP_055838300.1
   Rhea 27694, 27695; KEGG R05070; MetaNetX MNXR97359

7. Isoleucine transaminase, EC 2.6.1.42
   2-Oxoglutarate + L-Isoleucine <=> (S)-3-Methyl-2-oxopentanoate + L-Glutamate  (cytosol)
   Genes: WP_055842635.1
   Rhea 24801, 24802; KEGG R02199; MetaNetX MNXR96228

8. Leucine transaminase, EC 2.6.1.42, 2.6.1.6, 2.6.1.67
   2-Oxoglutarate + L-Leucine <=> 4-Methyl-2-oxopentanoate + L-Glutamate  (cytosol)
   Genes: WP_055842635.1
   Rhea 18321, 18322; KEGG R01090; MetaNetX MNXR96229

9. Acetolactate synthase, EC 2.2.1.6
   H+ + 2 Pyruvate => (S)-2-Acetolactate + CO2  (cytosol)
   Genes: WP_055833036.1 or WP_055841998.1 or WP_236698330.1 or (WP_055833033.1 and WP_055833036.1)
   Rhea 25249, 25250; KEGG R00226; MetaNetX MNXR95271

10. Ketol-acid reductoisomerase (2,3-dihydroxy-3-methylbutanoate), EC 1.1.1.383, 1.1.1.86
   (R)-2,3-Dihydroxy-3-methylbutanoate + NADP+ <=> (S)-2-Acetolactate + H+ + NADPH  (cytosol)
   Genes: WP_055833026.1
   Rhea 22068, 22069; KEGG R04439; MetaNetX MNXR97523

11. Valine-pyruvate aminotransferase, EC 2.6.1.66
   3-Methyl-2-oxobutanoate + L-Alanine <=> Pyruvate + L-Valine  (cytosol)
   Genes: WP_055835503.1 or WP_055841677.1
   Rhea 22912, 22913; KEGG R01215; MetaNetX MNXR105217

12. Acyl CoA dehydrogenase  isobutyryl CoA, EC 1.3.99.2
   2 Isobutyryl-CoA + O2 => 2 2-Methylprop-2-enoyl-CoA + 2 H2O  (cytosol)
   Genes: WP_055833582.1 or WP_055833593.1 or WP_055834255.1
   MetaNetX MNXR95362

13. Dihydroxy-acid dehydratase (2,3-dihydroxy-3-methylbutanoate), EC 4.2.1.9
   (R)-2,3-Dihydroxy-3-methylbutanoate => 3-Methyl-2-oxobutanoate + H2O  (cytosol)
   Genes: WP_055834232.1 or WP_055836897.1 or WP_055838122.1 or WP_055838300.1
   Rhea 24809, 24810; KEGG R04441; MetaNetX MNXR97358

14. 2-isopropylmalate synthase, EC 2.3.3.13
   3-Methyl-2-oxobutanoate + Acetyl-CoA + H2O => 3-Carboxy-3-hydroxy-4-methylpentanoate + CoA + H+  (cytosol)
   Genes: WP_055833019.1
   Rhea 21524, 21525; KEGG R01213; MetaNetX MNXR100879

15. 2-isopropylmalate hydratase, EC 4.2.1.33
   2-Isopropylmaleate + H2O <=> 3-Carboxy-3-hydroxy-4-methylpentanoate  (cytosol)
   Genes: WP_055832982.1 or WP_236698295.1 or (WP_055832982.1 and WP_236698295.1) or (WP_055843400.1 and WP_055843402.1)
   Rhea 16293, 16294; KEGG R03968; MetaNetX MNXR100826

16. 3-isopropylmalate dehydrogenase, EC 1.1.1.85
   3-Carboxy-2-hydroxy-4-methylpentanoate + NAD+ => 3-Carboxy-4-methyl-2-oxopentanoate + H+ + NADH  (cytosol)
   Genes: WP_055839630.1 or WP_055843514.1
   Rhea 10892, 10893; KEGG R04426; MetaNetX MNXR100878

17. 2-Oxo-4-methyl-3-carboxypentanoate decarboxylation, EC 1.1.1.85
   3-Carboxy-4-methyl-2-oxopentanoate + H+ => 4-Methyl-2-oxopentanoate + CO2  (cytosol)
   Genes: none (spontaneous)
   Rhea 25078, 25079; KEGG R01652; MetaNetX MNXR102180

18. 3-isopropylmalate dehydratase, EC 4.2.1.33
   3-Carboxy-2-hydroxy-4-methylpentanoate <=> 2-Isopropylmaleate + H2O  (cytosol)
   Genes: WP_055832982.1 or WP_236698295.1 or (WP_055832982.1 and WP_236698295.1) or (WP_055843400.1 and WP_055843402.1)
   Rhea 10676, 10677; KEGG R04001; MetaNetX MNXR100827

19. Isovaleryl CoA synthetase
   3-Methylbutanoic acid + ATP + CoA => AMP + Isovaleryl-CoA + Diphosphate  (cytosol)
   Genes: WP_055835309.1

20. MB2CFO
   FAD + 2-methylbutanoyl-CoA => Trans-2-Methylbut-2-enoyl-CoA + FADH2 + 4 H+  (cytosol)
   Genes: WP_055833939.1

21. Methylmalonate semialdehyde dehydrogenase, EC 1.2.1.27
   2-Methyl-3-oxopropanoate + CoA + NAD+ => CO2 + NADH + Propanoyl-CoA  (cytosol)
   Genes: WP_055836873.1
   KEGG R00922; MetaNetX MNXR101662

22. L-threonine deaminase, EC 4.3.1.19
   L-Threonine => 2-Oxobutanoate + Ammonium  (cytosol)
   Genes: WP_055841815.1 or WP_055842011.1
   Rhea 22108, 22109; KEGG R00996; MetaNetX MNXR104714

23. Isoleucine biosynthesi step i
   2-Oxobutanoate + Hydroxy ethyl Thiamin diphosphate => (S)-2-Aceto-2-hydroxybutanoate + Thiamine diphosphate  (cytosol)
   Genes: WP_055833036.1 or WP_055841998.1
   MetaNetX MNXR105294

Genes: WP_055839384.1, WP_055838559.1, WP_055833036.1, WP_055841998.1, WP_236698330.1, WP_055833033.1, WP_055833582.1, WP_055833593.1, WP_055834255.1, WP_055834232.1, WP_055836897.1, WP_055838122.1, WP_055838300.1, WP_055838336.1, WP_055843055.1, WP_055842635.1, WP_055839630.1, WP_055843514.1, WP_055832982.1, WP_236698295.1, WP_055843400.1, WP_055843402.1, WP_055833019.1, WP_055835309.1, WP_055833026.1, WP_055833939.1, WP_055836873.1, WP_055841815.1, WP_055842011.1, WP_055835503.1, WP_055841677.1